Zeatin biosynthesis in Bifidobacterium animalis subsp. lactis (strain V9)
Subsystem of Path2Models BMID000000140415, a genome-scale metabolic model of Bifidobacterium animalis subsp. lactis (strain V9). It holds 1 reaction and 1 gene.
The model assigns no subsystems; reactions are grouped by the KEGG pathway of their KEGG reaction, so a group may be only a fragment of its pathway. Arrows are two-way because the pipeline did not curate directions.

- Dimethylallyl diphosphate + polynucleotide ⇌ diphosphate(3-) + tRNA containing 6-isopentenyladenosine in the intracellular. delta2-isopentenyl-diphosphate:tRNA isopentenyltransferase (EC 2.5.1.75, 2.5.1.8), encoded by BalV_1080.